AGORA2 Clostridiaceae nov ERR2221330: Terpenoid backbone biosynthesis
Organism: Clostridiaceae nov ERR2221330
14 reactions and 9 genes.

- Glyceraldehyde 3-phosphate + H+ + Pyruvate -> CO2 + 1-deoxy-D-xylulose 5-phosphate in the cytosol. 1-deoxy-D-xylulose 5-phosphate synthase (EC 4.1.3.37), encoded by ERR2221330.contigs.RAST.CDS.1545.
- 1-deoxy-D-xylulose 5-phosphate + H+ + NADPH <-> 2-C-methyl-D-erythritol 4-phosphate + NADP+ in the cytosol. 1-deoxy-D-xylulose reductoisomerase, reversible (EC 1.1.1.267), encoded by ERR2221330.contigs.RAST.CDS.1192.
- 2-C-methyl-D-erythritol 4-phosphate + CTP + H+ -> 4-(cytidine 5-diphospho)-2-C-methyl-D-erythritol + Diphosphate in the cytosol. 2-C-methyl-D-erythritol 4-phosphate cytidylyltransferase (EC 2.7.7.60), encoded by ERR2221330.contigs.RAST.CDS.4612 or ERR2221330.contigs.RAST.CDS.1380.
- 4-(cytidine 5-diphospho)-2-C-methyl-D-erythritol + ATP -> 2-phospho-4-(cytidine 5-diphospho)-2-C-methyl-D-erythritol + ADP + H+ in the cytosol. 4-(cytidine 5-diphospho)-2-C-methyl-D-erythritol kinase (EC 2.7.1.148), encoded by ERR2221330.contigs.RAST.CDS.678.
- 2-phospho-4-(cytidine 5-diphospho)-2-C-methyl-D-erythritol -> 2-C-methyl-D-erythritol 2,4-cyclodiphosphate + CMP in the cytosol. 2-C-methyl-D-erythritol 2,4-cyclodiphosphate synthase (EC 4.6.1.12), encoded by ERR2221330.contigs.RAST.CDS.721.
- 2-C-methyl-D-erythritol 2,4-cyclodiphosphate + NADH -> 1-hydroxy-2-methyl-2-(E)-butenyl 4-diphosphate + H2O + NAD+ in the cytosol. 2C-methyl-D-erythritol 2,4 cyclodiphosphate dehydratase (EC 1.17.7.1), encoded by ERR2221330.contigs.RAST.CDS.1194.
- 1-hydroxy-2-methyl-2-(E)-butenyl 4-diphosphate + H+ + NADH -> Dimethylallyl diphosphate + H2O + NAD+ in the cytosol. 1-hydroxy-2-methyl-2-(E)-butenyl 4-diphosphate reductase (dmpp) (EC 1.17.1.2), encoded by ERR2221330.contigs.RAST.CDS.3179.
- 1-hydroxy-2-methyl-2-(E)-butenyl 4-diphosphate + H+ + NADPH <-> Dimethylallyl diphosphate + H2O + NADP+ in the cytosol. 4-hydroxy-3-methylbut-2-enyl diphosphate reductase (NADP), reversible (EC 1.17.1.2), encoded by ERR2221330.contigs.RAST.CDS.3179.
- 1-hydroxy-2-methyl-2-(E)-butenyl 4-diphosphate + H+ + NADH -> H2O + Isopentenyl diphosphate + NAD+ in the cytosol. 1-hydroxy-2-methyl-2-(E)-butenyl 4-diphosphate reductase (ipdp) (EC 1.17.1.2), encoded by ERR2221330.contigs.RAST.CDS.3179.
- 2-trans,6-trans,10-trans-geranylgeranyl diphosphate(3-) + Isopentenyl diphosphate -> all-trans-Pentaprenyl diphosphate + Diphosphate in the cytosol. geranylgeranyltranstransferase (EC 2.5.1.81), encoded by ERR2221330.contigs.RAST.CDS.4408.
- Isopentenyl diphosphate + all-trans-Pentaprenyl diphosphate -> all-trans-Hexaprenyl diphosphate + Diphosphate in the cytosol. trans-pentaprenyltranstransferase (EC 2.5.1.90), encoded by ERR2221330.contigs.RAST.CDS.4408.
- all-trans-Hexaprenyl diphosphate + Isopentenyl diphosphate -> all-trans-Heptaprenyl diphosphate + Diphosphate in the cytosol. trans-hexaprenyltranstransferase (EC 2.5.1.30), encoded by ERR2221330.contigs.RAST.CDS.4408 and unknown gene.
- all-trans-Heptaprenyl diphosphate + Isopentenyl diphosphate -> all-trans-Octaprenyl diphosphate + Diphosphate in the cytosol. all-trans-Heptaprenyltransferase (EC 2.5.1.90), no gene assigned.
- 1-hydroxy-2-methyl-2-(E)-butenyl 4-diphosphate + H+ + NADPH -> H2O + Isopentenyl diphosphate + NADP+ in the cytosol. isopentenyl-diphosphateNAD(P)+ oxidoreductase (EC 1.17.1.2), encoded by ERR2221330.contigs.RAST.CDS.3179.

Genes: ERR2221330.contigs.RAST.CDS.678, ERR2221330.contigs.RAST.CDS.3179, ERR2221330.contigs.RAST.CDS.1192, ERR2221330.contigs.RAST.CDS.1545, ERR2221330.contigs.RAST.CDS.4408, ERR2221330.contigs.RAST.CDS.1194, ERR2221330.contigs.RAST.CDS.721, ERR2221330.contigs.RAST.CDS.4612, ERR2221330.contigs.RAST.CDS.1380